Path2Models BMID000000142226: Geraniol degradation
Organism: Azoarcus sp. KH32C
8 reactions and 6 genes.
The model assigns no subsystems; reactions are grouped by the KEGG pathway of their KEGG reaction, so a group may be only a fragment of its pathway. Arrows are two-way because the pipeline did not curate directions.

1. 3-hydroxy-5-methylhex-4-enoyl-CoA hydro-lyase (MNXR17832_i), EC 4.2.1.-, 4.2.1.17
   H2O + (2E)-5-methylhexa-2,4-dienoyl-CoA <-> 3-hydroxy-5-methylhex-4-enoyl-CoA  (intracellular)
   Genes: AZKH_0739 or AZKH_1857 or AZKH_4266 or AZKH_4506
   KEGG R08093

2. 3-hydroxy-5-methylhex-4-enoyl-CoA:NAD+ oxidoreductase (MNXR17833_i), EC 1.1.1.35
   H(+) + NADH(2-) + 5-methyl-3-oxo-4-hexenoyl-CoA <-> 3-hydroxy-5-methylhex-4-enoyl-CoA + NAD(+)  (intracellular)
   Genes: AZKH_4266
   KEGG R08094

3. R08087 (MNXR17827_i), EC 1.2.1.-
   H2O + (R)-(+)-citronellal + NAD(+) <-> H(+) + H(+) + NADH(2-) + citronellate  (intracellular)
   Genes: AZKH_p0332
   KEGG R08087

4. R08096 (MNXR17835_i), EC 1.2.1.-
   H2O + (S)-(-)-citronellal + NAD(+) <-> H(+) + H(+) + NADH(2-) + citronellate  (intracellular)
   Genes: AZKH_p0332
   KEGG R08096

5. alcohol dehydrogenase [NAD(P)+] (MNXR61377_i), EC 1.1.1.-
   (R)-(+)-citronellol + NAD(+) <-> H(+) + NADH(2-) + (R)-(+)-citronellal  (intracellular)
   Genes: AZKH_p0332
   KEGG R10125

6. R08084 (MNXR17824_i), EC 1.1.1.183
   H(+) + (R)-(+)-citronellal + NADPH <-> NADP(+) + (R)-(+)-citronellol  (intracellular)
   Genes: AZKH_p0332
   KEGG R08084

7. alcohol dehydrogenase [NAD(P)+] (MNXR61378_i), EC 1.1.1.-
   H(+) + NADH(2-) + (S)-(-)-citronellal <-> NAD(+) + (S)-(-)-citronellol  (intracellular)
   Genes: AZKH_p0332
   KEGG R10126

8. 3-hydroxy-3-(4-methylpent-3-en-1-yl)glutaryl-CoA acetate-lyase (7-methyl-3-oxooct-6-enoyl-CoA-forming) (MNXR56735_i), EC 4.1.3.26, 4.1.3.4
   4 H(+) + acetate + 7-methyl-3-oxooct-6-enoyl-CoA OK <-> 4 H(+) + 3-hydroxy-3-(4-methylpent-3-en-1-yl)glutaryl-CoA(5-)  (intracellular)
   Genes: AZKH_0515
   KEGG R08090